peptidoglycan recycling I in an organism or community that the file does not name
Subsystem of output_orthofinder_from_IAI1 (PaulineGHG/aucomana), a genome-scale metabolic model of an organism or community that the file does not name. It holds 10 reactions and 14 genes.

1. fused N-acetyl glucosamine-1-phosphate uridyltransferase; glucosamine-1-phosphate acetyl transferase (NAG1P-URIDYLTRANS-RXN)
   UTP + H+ + N-acetyl-α-D-glucosamine 1-phosphate -> UDP-N-acetyl-α-D-glucosamine + diphosphate  (cytosol)
   Genes: c4655

2. UDP-N-acetylglucosamine 1-carboxyvinyltransferase (UDPNACETYLGLUCOSAMENOLPYRTRANS-RXN)
   UDP-N-acetyl-α-D-glucosamine + phosphoenolpyruvate -> UDP-N-acetyl-α-D-glucosamine-enolpyruvate + phosphate  (cytosol)
   Genes: c3947

3. UDP-N-acetylenolpyruvoylglucosamine reductase, FAD-binding (UDPNACETYLMURAMATEDEHYDROG-RXN)
   H+ + NADPH + UDP-N-acetyl-α-D-glucosamine-enolpyruvate -> NADP+ + UDP-N-acetyl-α-D-muramate  (cytosol)
   Genes: c4931

4. UDP-N-acetylmuramate:L-alanyl-gamma-D-glutamyl- meso-diaminopimelate ligase (RXN0-2361)
   UDP-N-acetyl-α-D-muramate + L-alanyl-γ-D-glutamyl-meso-diaminopimelate + ATP -> H+ + UDP-N-acetyl-α-D-muramoyl-L-alanyl-γ-D-glutamyl-meso-2,6-diaminopimelate + ADP + phosphate  (cytosol)
   Genes: c5331

5. N-acetylglucosamine-6-phosphate deacetylase (GlcNAc 6-P deacetylase) (NAG6PDEACET-RXN)
   N-acetyl-D-glucosamine 6-phosphate + H2O -> D-glucosamine 6-phosphate + acetate  (cytosol)
   Genes: (c0752) or (c3892)

6. phosphoglucosamine mutase (5.4.2.10-RXN)
   D-glucosamine 6-phosphate <-> α-D-glucosamine 1-phosphate  (cytosol)
   Genes: c3932

7. N-acetylmuramoyl-l-alanine amidase I (RXN0-5225)
   GlcNAc-1,6-anhMurNAc-L-Ala-γ-D-Glu-DAP-D-Ala + H2O -> N-acetyl-β-D-glucosamine-1,6-anhydro-N-acetyl-β-D-muramate + L-alanyl-γ-D-glutamyl-meso-2,6-diaminopimeloyl-D-alanine  (cytosol)
   Genes: (c5253) or (c0129) or (c2969) or (c3411)

8. beta N-acetyl-glucosaminidase (RXN0-5226)
   N-acetyl-β-D-glucosamine-1,6-anhydro-N-acetyl-β-D-muramate + H2O -> N-acetyl-β-D-glucosamine + 1,6-anhydro-N-acetyl-β-muramate  (cytosol)
   Genes: c1380

9. anhydro-N-acetylmuramic acid kinase (RXN0-4621)
   1,6-anhydro-N-acetyl-β-muramate + ATP + H2O -> H+ + N-acetyl-D-muramate 6-phosphate + ADP  (cytosol)
   Genes: c2032

10. L,D-carboxypeptidase A (RXN0-5227)
   L-alanyl-γ-D-glutamyl-meso-2,6-diaminopimeloyl-D-alanine + H2O -> L-alanyl-γ-D-glutamyl-meso-diaminopimelate + D-alanine  (cytosol)
   Genes: c1641